AGORA2 Enterococcus faecium VAN 335: Valine, leucine, and isoleucine metabolism
Organism: Enterococcus faecium VAN 335
7 reactions and 4 genes.

- H+ + Pyruvate + Thiamine diphosphate -> CO2 + Hydroxy ethyl Thiamin diphosphate in the cytosol. pyruvatethiamin diphosphate acetaldehydetransferase (EC 2.2.1.6), encoded by SKW_RS11580 or (SKW_RS14350 and SKW_RS14345).
- 2-Oxoglutarate + L-isoleucine <-> 3-methyl-2-oxopentanoate + L-glutamate in the cytosol. Isoleucine Transaminase (EC 2.6.1.42), encoded by 1157469.3.1392_18.peg.
- 3-methyl-2-oxopentanoate + CoA + NAD+ -> 2-methylbutanoyl-CoA(4-) + CO2 + NADH in the cytosol. 2-oxoisovalerate dehydrogenase (acylating; 3-methyl-2-oxopentanoate) (EC 1.2.1.25), no gene assigned.
- 2-Oxoglutarate + L-leucine <-> 4-methyl-2-oxopentanoate + L-glutamate in the cytosol. Leucine Transaminase (EC 2.6.1.42, 2.6.1.6, 2.6.1.67), encoded by 1157469.3.1392_18.peg.
- 4-methyl-2-oxopentanoate + CoA + NAD+ <-> CO2 + Isovaleryl-CoA + NADH in the cytosol. 2-oxoisovalerate dehydrogenase (acylating; 4-methyl-2-oxopentaoate) (EC 1.2.1.25), no gene assigned.
- 2-Oxoglutarate + L-valine <-> 3-methyl-2-oxobutanoate + L-glutamate in the cytosol. Valine Transaminase (EC 2.6.1.42, 2.6.1.6), encoded by 1157469.3.1392_18.peg.
- S-Acetyldihydrolipoamide + Thiamine diphosphate -> Hydroxy ethyl Thiamin diphosphate + lipoamide in the cytosol. Lipoamide synthase (EC 1.2.4.1), encoded by SKW_RS14350 and SKW_RS14345.

Genes: SKW_RS11580, SKW_RS14350, SKW_RS14345, 1157469.3.1392_18.peg